PlantCoreMetabolism v2.1.0 (corihart/Thesis_code): glycogendegradationI, trehalosedegradationII(trehalase), glycolysisIII, GDP-glucosebiosynthesis, trehalosedegradationV, glucoseandglucose-1-phosphatedegradation
Organism: an organism or community that the file does not name
3 reactions.

1. GLUCOKIN-RXN:Glucokinase (GLUCOKIN_RXN_c), EC 2.7.1.2
   beta-D-Glucose + ATP -> GLC-6-P + ADP + 0.84 H+  (cytoplasm)

2. GLUCOKIN-RXN:Glucokinase (GLUCOKIN_RXN_p), EC 2.7.1.2
   beta-D-Glucose + ATP -> GLC-6-P + ADP + H+  (plastid)

3. RIBOKIN-RXN:Ribokinase (RIBOKIN_RXN_p), EC 2.7.1.15
   D-Ribofuranose + ATP -> RIBOSE_5P + ADP + H+  (plastid)